SRR9205534.asm1 (Gibbons-Lab/2021_microbiome_course_data): Histidine metabolism
Organism: an organism or community that the file does not name
21 reactions and 15 genes.
The model file names no subsystems; reactions are grouped by the subsystem or pathway that their identifiers have in BiGG, VMH, KEGG or MetaCyc, so a group may be only a fragment of its pathway.

1. Allantoate amidinohydrolase  reversible (ALLTAHr), EC 3.5.3.4
   Allantoate + H2O ⇌ (-)-Ureidoglycolate + Urea  (cytosol)

2. N-Formyl-L-glutamate amidohydrolase (NFORGLUAH), EC 3.5.1.68
   N-Formyl-L-glutamate + H2O → Formate + L-Glutamate + H+  (cytosol)

3. Histidinol-phosphate transaminase (HSTPT), EC 2.6.1.9
   L-Glutamate + 3-(Imidazol-4-yl)-2-oxopropyl phosphate → 2-Oxoglutarate + L-Histidinol phosphate  (cytosol)
   Genes: k141_40_29

4. Histidinol-phosphatase (HISTP), EC 3.1.3.15
   H2O + L-Histidinol phosphate → L-Histidinol + Phosphate  (cytosol)
   Genes: k141_40_30 or k141_45_19

5. Histidinol dehydrogenase, cytosol (HDH), EC 1.1.1.23
   H2O + L-Histidinol + 2 Nicotinamide adenine dinucleotide → 3 H+ + L-Histidine + 2 Nicotinamide adenine dinucleotide - reduced  (cytosol)
   Genes: k141_40_28

6. Histidase r (HISDr), EC 4.3.1.3
   L-Histidine → Ammonium + Urocanate  (cytosol)
   Genes: k141_41_15

7. Urocanase (URCN), EC 4.2.1.49
   H2O + Urocanate → 4-Imidazolone-5-propanoate  (cytosol)
   Genes: k141_41_14

8. 4 Imidazolone 5 propanoate propionase (4IZ5PPH)
   4-Imidazolone-5-propanoate + H2O → N-Formimino-L-glutamate  (cytosol)
   Genes: k141_41_16

9. N Formimino L glutamate formiminohydrolase (NFLGLNH)
   H2O + N-Formimino-L-glutamate → Formamide + L-Glutamate  (cytosol)

10. Imidazolonepropionase (IZPN), EC 3.5.2.7
   4-Imidazolone-5-propanoate + H2O → N-Formimidoyl-L-glutamate  (cytosol)
   Genes: k141_41_16

11. Formimidoyltransferase cyclodeaminase (GluForTx), EC 2.1.2.5, 4.3.1.4
   N-Formimidoyl-L-glutamate + 5,6,7,8-Tetrahydrofolate → 5-Formiminotetrahydrofolate + L-Glutamate  (cytosol)
   Genes: k141_41_13

12. Histidinol dehydrogenase (HISTD), EC 1.1.1.23
   H2O + L-Histidinol + 2 Nicotinamide adenine dinucleotide → 3 H+ + L-Histidine + 2 Nicotinamide adenine dinucleotide - reduced  (cytosol)
   Genes: k141_40_28

13. Histidinol dehydrogenase step (Histidinal forming) (HISTDa)
   L-Histidinol + Nicotinamide adenine dinucleotide ⇌ H+ + L-histidinal + Nicotinamide adenine dinucleotide - reduced  (cytosol)
   Genes: k141_40_28

14. Histidinol dehydrogenase (histidine forming) (HISTDb)
   H2O + L-histidinal + Nicotinamide adenine dinucleotide → 2 H+ + L-Histidine + Nicotinamide adenine dinucleotide - reduced  (cytosol)
   Genes: k141_40_28

15. Phosphoribosylpyrophosphate synthetase (PRPPS), EC 2.7.6.1
   ATP + Alpha-D-Ribose 5-phosphate ⇌ AMP + H+ + 5-Phospho-alpha-D-ribose 1-diphosphate  (cytosol)
   Genes: k141_40_234

16. ATP phosphoribosyltransferase (ATPPRT), EC 2.4.2.17
   ATP + 5-Phospho-alpha-D-ribose 1-diphosphate → Diphosphate + 1-(5-Phosphoribosyl)-ATP  (cytosol)
   Genes: k141_40_27

17. Phosphoribosyl-ATP pyrophosphatase (PRATPP), EC 3.6.1.31
   H2O + 1-(5-Phosphoribosyl)-ATP → H+ + Diphosphate + 1-(5-Phosphoribosyl)-AMP  (cytosol)
   Genes: k141_40_28 or k141_40_34 or k141_45_63

18. Phosphoribosyl-AMP cyclohydrolase (PRAMPC), EC 3.5.4.19
   H2O + 1-(5-Phosphoribosyl)-AMP → 1-(5-Phosphoribosyl)-5-[(5-phosphoribosylamino)methylideneamino]imidazole-4-carboxamide  (cytosol)
   Genes: k141_40_28 or k141_40_34

19. 1-(5-phosphoribosyl)-5-[(5-phosphoribosylamino)methylideneamino)imidazole-4-carboxamide isomerase (PRMICI), EC 5.3.1.16
   1-(5-Phosphoribosyl)-5-[(5-phosphoribosylamino)methylideneamino]imidazole-4-carboxamide ⇌ 5-[(5-phospho-1-deoxyribulos-1-ylamino)methylideneamino]-1-(5-phosphoribosyl)imidazole-4-carboxamide  (cytosol)
   Genes: k141_40_32 or k141_40_33

20. Imidazole-glycerol-3-phosphate synthase (IG3PS), EC 2.4.2.-, 4.1.3.-
   L-Glutamine + 5-[(5-phospho-1-deoxyribulos-1-ylamino)methylideneamino]-1-(5-phosphoribosyl)imidazole-4-carboxamide → 5-Amino-1-(5-Phospho-D-ribosyl)imidazole-4-carboxamide + D-erythro-1-(Imidazol-4-yl)glycerol 3-phosphate + L-Glutamate + H+  (cytosol)
   Genes: k141_40_31 or k141_40_33 or (k141_40_31 and k141_40_33)

21. Imidazoleglycerol-phosphate dehydratase (IGPDH), EC 4.2.1.19
   D-erythro-1-(Imidazol-4-yl)glycerol 3-phosphate → H2O + 3-(Imidazol-4-yl)-2-oxopropyl phosphate  (cytosol)
   Genes: k141_40_30

Genes: k141_41_16, k141_40_27, k141_41_13, k141_40_28, k141_41_15, k141_40_30, k141_45_19, k141_40_29, k141_40_31, k141_40_33, k141_40_34, k141_45_63, k141_40_32, k141_40_234, k141_41_14